Riboflavin metabolism in Serratia liquefaciens
Subsystem of Serratia_liquefaciens_S45_bc45_testmultiplegenomes (TheMEMOLab/SalmonMicrobialGenomeAtlas_SMGA), a genome-scale metabolic model of Serratia liquefaciens. It holds 10 reactions and 8 genes.
The model file names no subsystems; reactions are grouped by the subsystem or pathway that their identifiers have in BiGG, VMH, KEGG or MetaCyc, so a group may be only a fragment of its pathway.

- 3 H2O + GTP -> 3 H+ + Diphosphate + Formate + 2 5 Diamino 6 hydroxy 4 5 phosphoribosylamino pyrimidine in the cytosol. GTP 7 8 8 9 dihydrolase diphosphate forming (EC 3.5.4.25), encoded by Serratia_liquefaciens_S45_bc45__testmultiplegenomes.RAST.CDS.4371.
- H2O + H+ + 2 5 Diamino 6 hydroxy 4 5 phosphoribosylamino pyrimidine -> Ammonium + 5-Amino-6-(5'-phosphoribosylamino)uracil in the cytosol. 2 5 Diamino 6 hydroxy 4 5 phosphoribosylamino pyrimidine 2 aminohydrolase (EC 3.5.4.26), encoded by Serratia_liquefaciens_S45_bc45__testmultiplegenomes.RAST.CDS.837.
- NADP+ + 5-Amino-6-(5'-phosphoribitylamino)uracil <-> H+ + NADPH + 5-Amino-6-(5'-phosphoribosylamino)uracil in the cytosol. 5 amino 6 5 phosphoribitylaminouracil NADP plus 1 oxidoreductase (EC 1.1.1.193), encoded by Serratia_liquefaciens_S45_bc45__testmultiplegenomes.RAST.CDS.837.
- D-Ribulose 5-phosphate -> H+ + Formate + 3,4-dihydroxy-2-butanone 4-phosphate in the cytosol. D ribulose 5 phosphate formate lyase L 3 4 dihydroxybutan 2 one 4 phosphate forming (EC 4.1.99.12), encoded by Serratia_liquefaciens_S45_bc45__testmultiplegenomes.RAST.CDS.2640.
- 4-(1-D-Ribitylamino)-5-aminouracil + 3,4-dihydroxy-2-butanone 4-phosphate -> 2 H2O + H+ + Phosphate + 6,7-Dimethyl-8-(1-D-ribityl)lumazine in the cytosol. 5 amino 6 D ribitylaminouracil butanedionetransferase (EC 2.5.1.78), encoded by Serratia_liquefaciens_S45_bc45__testmultiplegenomes.RAST.CDS.836.
- H+ + 2 6,7-Dimethyl-8-(1-D-ribityl)lumazine -> Riboflavin + 4-(1-D-Ribitylamino)-5-aminouracil in the cytosol. 6 7 Dimethyl 8 1 D ribityllumazine 6 7 dimethyl 8 1 D ribityllumazine 2 3 butanediyltransferase (EC 2.5.1.9), encoded by Serratia_liquefaciens_S45_bc45__testmultiplegenomes.RAST.CDS.4910.
- ATP + Riboflavin <-> H+ + ADP + FMN in the cytosol. ATP riboflavin 5 phosphotransferase (EC 2.7.1.26), encoded by Serratia_liquefaciens_S45_bc45__testmultiplegenomes.RAST.CDS.1213 or Serratia_liquefaciens_S45_bc45__testmultiplegenomes.RAST.CDS.1214.
- ATP + FMN -> Diphosphate + FAD in the cytosol. ATP FMN adenylyltransferase (EC 2.7.7.2), encoded by Serratia_liquefaciens_S45_bc45__testmultiplegenomes.RAST.CDS.1213 or Serratia_liquefaciens_S45_bc45__testmultiplegenomes.RAST.CDS.1214.
- H2O + H+ + 2,5-diamino-6-ribitylamino-4(3H)-pyrimidinone 5'-phosphate -> Ammonium + 5-Amino-6-(5'-phosphoribitylamino)uracil in the cytosol. 2 5 diamino 6 ribitylamino 43H pyrimidinone 5 phosphate deaminase (EC 3.5.4.-), encoded by Serratia_liquefaciens_S45_bc45__testmultiplegenomes.RAST.CDS.837.
- H2O + 5-Amino-6-(5'-phosphoribitylamino)uracil -> Phosphate + 4-(1-D-Ribitylamino)-5-aminouracil in the cytosol. R07280 (EC 3.1.3.-, 3.1.3.104), encoded by Serratia_liquefaciens_S45_bc45__testmultiplegenomes.RAST.CDS.1735.

Genes: Serratia_liquefaciens_S45_bc45__testmultiplegenomes.RAST.CDS.4910, Serratia_liquefaciens_S45_bc45__testmultiplegenomes.RAST.CDS.1213, Serratia_liquefaciens_S45_bc45__testmultiplegenomes.RAST.CDS.1214, Serratia_liquefaciens_S45_bc45__testmultiplegenomes.RAST.CDS.4371, Serratia_liquefaciens_S45_bc45__testmultiplegenomes.RAST.CDS.837, Serratia_liquefaciens_S45_bc45__testmultiplegenomes.RAST.CDS.836, Serratia_liquefaciens_S45_bc45__testmultiplegenomes.RAST.CDS.1735, Serratia_liquefaciens_S45_bc45__testmultiplegenomes.RAST.CDS.2640